521393.3 (emmamglass/ProbioticsAndWomensHealth): Fatty acid biosynthesis
Organism: Actinomyces timonensis DSM 23838
42 reactions and 20 genes.
The model file names no subsystems; reactions are grouped by the subsystem or pathway that their identifiers have in BiGG, VMH, KEGG or MetaCyc, so a group may be only a fragment of its pathway.
Identifiers like dwd:DSCW_59070 are KEGG genes, often of other species, which seem to stand in for this genome's matching genes.

reaction | equation | compartment | EC | gene rule | PMID
rxn31257_c: (3R)-3-Hydroxypalmitoyl-[acyl-carrier-protein]:NADP+ oxidoreductase | R-3-hydroxypalmitoyl-acyl-carrierprotein- + NADP + 2 H+ <=> 3-oxohexadecanoyl-acp + NADPH | cytosol | 1.1.1.100, 2.3.1.85, 2.3.1.86 | dwd:DSCW_59070 or dwd:DSCW_59060 or pbv:AR543_00465 or actc:CHIBA101_1279 or actp:B6G06_08945 or actc:CHIBA101_1305 or aef:GEV26_05000 | -
rxn31276_c: 3-oxoacyl-[acyl-carrier-protein] synthase | Myristoyl-ACP + Malonyl-acyl-carrierprotein- <=> CO2 + 3-oxohexadecanoyl-acp + ACP | cytosol | 2.3.1.179, 2.3.1.180, 2.3.1.41 | actc:CHIBA101_1279 or actp:B6G06_03820 or vam:C4F17_17490 or scu:SCE1572_25000 or aef:GEV26_05000 or pagh:NIES204_44220 | -
rxn30156_c: FabD | Malonyl-CoA + ACP + H+ <=> Malonyl-acyl-carrierprotein- + CoA | cytosol | 2.3.1.39, 2.3.1.85, 2.3.1.86 | psb:Psyr_4311 or aon:DEH84_07435 or actc:CHIBA101_1279 or aef:GEV26_05000 | -
rxn37965_c: Acetoacetyl-[Acyl-Carrier Protein] Synthase | Acetyl-ACP + Malonyl-acyl-carrierprotein- <=> CO2 + Acetoacetyl-ACP + ACP | cytosol | 2.3.1.179, 2.3.1.180, 2.3.1.41 | actc:CHIBA101_1279 or actp:B6G06_03820 or vam:C4F17_17490 or scu:SCE1572_25000 or aef:GEV26_05000 or pagh:NIES204_44220 | -
rxn31254_c: (3R)-3-Hydroxybutanoyl-[acyl-carrier protein]:NADP+ oxidoreductase | (R)-3-Hydroxybutanoyl-[acyl-carrier protein] + NADP <=> Acetoacetyl-ACP + NADPH | cytosol | 1.1.1.100, 2.3.1.85, 2.3.1.86 | dwd:DSCW_59070 or dwd:DSCW_59060 or pbv:AR543_00465 or actc:CHIBA101_1279 or actp:B6G06_08945 or actc:CHIBA101_1305 or aef:GEV26_05000 | -
rxn30096_c: 3-Oxoacyl-[Acyl-Carrier-Protein] Synthase Homolog | H+ + hexadecanoyl-acp + Malonyl-acyl-carrierprotein- <=> 3-Oxostearoyl-[acp] + CO2 + ACP | cytosol | 2.3.1.-, 2.3.1.179, 2.3.1.41 | actc:CHIBA101_1279 or actp:B6G06_03820 or vam:C4F17_17490 or scu:SCE1572_25000 or aef:GEV26_05000 or pagh:NIES204_44220 | -
rxn38490_c: Beta-Ketoacyl-Acp Synthetase | Dodecanoyl-ACP + Malonyl-acyl-carrierprotein- <=> CO2 + 3-oxotetradecanoyl-acp + ACP | cytosol | 2.3.1.179, 2.3.1.180, 2.3.1.41 | actc:CHIBA101_1279 or actp:B6G06_03820 or vam:C4F17_17490 or scu:SCE1572_25000 or aef:GEV26_05000 or pagh:NIES204_44220 | -
rxn38492_c: 3-Oxo-Meristoyl-[Acyl-Carrier Protein] Reductase | HMA + NADP <=> 3-oxotetradecanoyl-acp + NADPH | cytosol | 1.1.1.100, 2.3.1.85, 2.3.1.86 | dwd:DSCW_59070 or dwd:DSCW_59060 or pbv:AR543_00465 or actc:CHIBA101_1279 or actp:B6G06_08945 or actc:CHIBA101_1305 or aef:GEV26_05000 | -
rxn38487_c: 3-oxo-dodecanoyl-[acyl-carrier protein] synthase | Decanoyl-ACP + Malonyl-acyl-carrierprotein- <=> CO2 + 3-oxododecanoyl-acp + ACP | cytosol | 2.3.1.179, 2.3.1.180, 2.3.1.41 | actc:CHIBA101_1279 or actp:B6G06_03820 or vam:C4F17_17490 or scu:SCE1572_25000 or aef:GEV26_05000 or pagh:NIES204_44220 | -
rxn38489_c: 3-Oxo-Dodecanoyl-[Acyl-Carrier Protein] Reductase | D-3-Hydroxydodecanoyl-[acp] + NADP <=> 3-oxododecanoyl-acp + NADPH | cytosol | 1.1.1.100, 2.3.1.85, 2.3.1.86 | dwd:DSCW_59070 or dwd:DSCW_59060 or pbv:AR543_00465 or actc:CHIBA101_1279 or actp:B6G06_08945 or actc:CHIBA101_1305 or aef:GEV26_05000 | -
rxn38486_c: 3-oxo-decanoyl-[acyl-carrier protein] synthase | Octanoyl-ACP + Malonyl-acyl-carrierprotein- <=> CO2 + 3-oxodecanoyl-acp + ACP | cytosol | 2.3.1.179, 2.3.1.180, 2.3.1.41 | actc:CHIBA101_1279 or actp:B6G06_03820 or vam:C4F17_17490 or scu:SCE1572_25000 or aef:GEV26_05000 or pagh:NIES204_44220 | -
rxn31255_c: (3R)-3-Hydroxydecanoyl-[acyl-carrier-protein]:NADP+ oxidoreductase | (R)-3-Hydroxydecanoyl-[acyl-carrier protein] + NADP <=> 3-oxodecanoyl-acp + NADPH + H+ | cytosol | 1.1.1.100, 2.3.1.85, 2.3.1.86 | dwd:DSCW_59070 or dwd:DSCW_59060 or pbv:AR543_00465 or actc:CHIBA101_1279 or actp:B6G06_08945 or actc:CHIBA101_1305 or aef:GEV26_05000 | -
rxn31225_c: 3-oxoacyl-[acyl-carrier-protein] synthase III, beta-ketoacyl-ACP synthase III / 3-ketoacyl-acyl carrier protein synthase III (KAS III) | Acetyl-CoA + ACP <=> CoA + Acetyl-ACP | cytosol | 2.3.1.179, 2.3.1.180, 2.3.1.38 | actc:CHIBA101_1279 or aef:GEV26_05000 | -
rxn38482_c: 3-oxo-hexanoyl-[acyl-carrier protein] synthase | Butyryl-ACP + Malonyl-acyl-carrierprotein- <=> CO2 + 3-Oxohexanoyl-[acp] + ACP | cytosol | 2.3.1.179, 2.3.1.180, 2.3.1.41 | actc:CHIBA101_1279 or actp:B6G06_03820 or vam:C4F17_17490 or scu:SCE1572_25000 or aef:GEV26_05000 or pagh:NIES204_44220 | -
rxn38484_c: 3-Hydroxyhexanoyl-[Acyl-Carrier Protein] Reductase | D-3-Hydroxyhexanoyl-[acp] + NADP <=> 3-Oxohexanoyl-[acp] + NADPH | cytosol | 1.1.1.100, 2.3.1.85, 2.3.1.86 | dwd:DSCW_59070 or dwd:DSCW_59060 or pbv:AR543_00465 or actc:CHIBA101_1279 or actp:B6G06_08945 or actc:CHIBA101_1305 or aef:GEV26_05000 | -
rxn38485_c: 3-oxo-octanoyl-[acyl-carrier protein] synthase | H+ + Hexanoyl-ACP + Malonyl-acyl-carrierprotein- <=> CO2 + 3-oxooctanoyl-acp + ACP | cytosol | 2.3.1.179, 2.3.1.180, 2.3.1.41 | actc:CHIBA101_1279 or actp:B6G06_03820 or vam:C4F17_17490 or scu:SCE1572_25000 or aef:GEV26_05000 or pagh:NIES204_44220 | -
rxn31256_c: (3R)-3-Hydroxyoctanoyl-[acyl-carrier-protein]:NADP+ oxidoreductase | (R)-3-Hydroxyoctanoyl-[acyl-carrier protein] + NADP <=> 3-oxooctanoyl-acp + NADPH + H+ | cytosol | 1.1.1.100, 2.3.1.85, 2.3.1.86 | dwd:DSCW_59070 or dwd:DSCW_59060 or pbv:AR543_00465 or actc:CHIBA101_1279 or actp:B6G06_08945 or actc:CHIBA101_1305 or aef:GEV26_05000 | -
rxn06033_c: Oleoyl-[acyl-carrier-protein] hydrolase | H2O + hexadecanoyl-acp <=> Palmitate + ACP | cytosol | 2.3.1.85, 3.1.2.14 | - | -
rxn37337_c: Acyl-Coenzyme A Ligase | CoA + Palmitate + ATP => Palmitoyl-CoA + PPi + AMP + H+ | cytosol | 6.2.1.3 | aoi:AORI_6599 or actc:CHIBA101_0968 or actc:CHIBA101_1755 or actc:CHIBA101_1756 | -
rxn08433_c: fatty-acyl-ACP hydrolase | H2O + Decanoyl-ACP <=> H+ + Decanoate + ACP | cytosol | 3.1.2.-, 3.1.2.14 | - | -
rxn31275_c: C-acyltransferase(decarboxylating, oxoacyl- and enoyl-reducing) | Myristoyl-ACP + NAD <=> (2E)-Tetradecenoyl-[acp] + NADH + 2 H+ | cytosol | 1.3.1.9, 2.3.1.86 | caba:SBC2_30110 or actc:CHIBA101_1279 or aef:GEV26_05000 | -
rxn30116_c: C-acyltransferase(decarboxylating, oxoacyl- and enoyl-reducing and | NADP + Myristoyl-ACP <=> NADPH + 2 H+ + (2E)-Tetradecenoyl-[acp] | cytosol | 1.3.1.10, 2.3.1.85 | caba:SBC2_30110 | -
rxn31326_c: Fatty-Acid Synthase | HMA <=> H2O + (2E)-Tetradecenoyl-[acp] | cytosol | 2.3.1.85, 2.3.1.86, 4.2.1.59 | actc:CHIBA101_1279 or aef:GEV26_05000 | -
rxn38011_c: ACCOACr | ATP + Acetyl-CoA + H2CO3 => ADP + Phosphate + H+ + Malonyl-CoA | cytosol | 6.4.1.2 | actc:CHIBA101_1281 or mmar:MODMU_0143 | -
rxn31323_c: Fatty-Acid Synthase | (R)-3-Hydroxyoctanoyl-[acyl-carrier protein] <=> H2O + (2E)-Octenoyl-[acp] | cytosol | 2.3.1.85, 2.3.1.86, 4.2.1.58 | actc:CHIBA101_1279 or aef:GEV26_05000 | -
rxn34718_c: Enoyl-[Acyl-Carrier-Protein] Reductase (Nadph) (N-C8:0) | (2E)-Octenoyl-[acp] + NADPH + H+ <=> Octanoyl-ACP + NADP | cytosol | 1.3.1.10, 1.3.1.39, 2.3.1.85 | caba:SBC2_30110 | -
rxn25746_c: Trans Oct-2-Enoyl-[Acp] Reductase | NAD + Octanoyl-ACP <=> NADH + H+ + (2E)-Octenoyl-[acp] | cytosol | 1.3.1.9, 2.3.1.86 | caba:SBC2_30110 or actc:CHIBA101_1279 or aef:GEV26_05000 | -
rxn31322_c: Fatty-Acid Synthase | D-3-Hydroxyhexanoyl-[acp] <=> H2O + (2E)-Hexenoyl-[acp] | cytosol | 2.3.1.85, 2.3.1.86, 4.2.1.58 | actc:CHIBA101_1279 or aef:GEV26_05000 | -
rxn34717_c: Enoyl-[Acyl-Carrier-Protein] Reductase (Nadph) (N-C6:0) | (2E)-Hexenoyl-[acp] + NADPH + H+ <=> Hexanoyl-ACP + NADP | cytosol | 1.3.1.10, 1.3.1.39, 2.3.1.85 | caba:SBC2_30110 | -
rxn25745_c: Trans Hex-2-Enoyl-[Acp]-Reductase | NAD + Hexanoyl-ACP <=> NADH + H+ + (2E)-Hexenoyl-[acp] | cytosol | 1.3.1.9, 2.3.1.86 | caba:SBC2_30110 or actc:CHIBA101_1279 or aef:GEV26_05000 | -
rxn31327_c: Fatty-Acid Synthase | 2 H+ + R-3-hydroxypalmitoyl-acyl-carrierprotein- <=> H2O + (2E)-Hexadecenoyl-[acp] | cytosol | 2.3.1.85, 2.3.1.86, 4.2.1.61 | actc:CHIBA101_1279 or aef:GEV26_05000 | -
rxn31887_c: Hexadecanoyl-[Acyl-Carrier Protein:Malonyl-Coa | (2E)-Hexadecenoyl-[acp] + NADPH + H+ <=> hexadecanoyl-acp + NADP | cytosol | 1.3.1.10, 2.3.1.85 | caba:SBC2_30110 | -
rxn31277_c: 2enoyl-acp reductase (c16:0) | NAD + hexadecanoyl-acp <=> NADH + H+ + (2E)-Hexadecenoyl-[acp] | cytosol | 1.3.1.9, 2.3.1.86 | caba:SBC2_30110 or actc:CHIBA101_1279 or aef:GEV26_05000 | -
rxn31324_c: Fatty-Acid Synthase | (R)-3-Hydroxydecanoyl-[acyl-carrier protein] <=> H2O + H+ + (2E)-Decenoyl-[acp] | cytosol | 2.3.1.85, 2.3.1.86, 4.2.1.58 | actc:CHIBA101_1279 or aef:GEV26_05000 | -
rxn31272_c: 2enoyl-acp reductase (c10:0) | Decanoyl-ACP + NAD <=> (2E)-Decenoyl-[acp] + NADH + 2 H+ | cytosol | 1.3.1.9, 2.3.1.86 | caba:SBC2_30110 or actc:CHIBA101_1279 or aef:GEV26_05000 | -
rxn34709_c: Enoyl-[Acyl-Carrier-Protein] Reductase (Nadph) (N-C10:0) | NADPH + 2 H+ + (2E)-Decenoyl-[acp] <=> NADP + Decanoyl-ACP | cytosol | 1.3.1.10, 2.3.1.85 | caba:SBC2_30110 | -
rxn31321_c: Crotonoyl-[Acyl-Carrier-Protein] Hydratase | (R)-3-Hydroxybutanoyl-[acyl-carrier protein] <=> H2O + But-2-enoyl-[acyl-carrier protein] | cytosol | 4.2.1.58 | actc:CHIBA101_1279 or aef:GEV26_05000 | -
rxn31253_c: 2enoyl-acp reductase (c4:0) | Butyryl-ACP + NAD <=> But-2-enoyl-[acyl-carrier protein] + NADH + 2 H+ | cytosol | 1.3.1.9, 2.3.1.86 | caba:SBC2_30110 or actc:CHIBA101_1279 or aef:GEV26_05000 | -
rxn34716_c: Enoyl-[Acyl-Carrier-Protein] Reductase (Nadph) (N-C4:0) | NADPH + 2 H+ + But-2-enoyl-[acyl-carrier protein] <=> NADP + Butyryl-ACP | cytosol | 1.3.1.10 | caba:SBC2_30110 | -
rxn31325_c: Fatty-Acid Synthase | D-3-Hydroxydodecanoyl-[acp] <=> H2O + (2E)-Dodecenoyl-[acp] | cytosol | 2.3.1.85, 2.3.1.86, 4.2.1.58 | actc:CHIBA101_1279 or aef:GEV26_05000 | -
rxn25749_c: Trans Dodec-2-Enoyl-[Acp] Reductase | Dodecanoyl-ACP + NAD <=> (2E)-Dodecenoyl-[acp] + NADH + 2 H+ | cytosol | 1.3.1.9, 2.3.1.86 | caba:SBC2_30110 or actc:CHIBA101_1279 or aef:GEV26_05000 | -
rxn34710_c: Enoyl-[Acyl-Carrier-Protein] Reductase (Nadph) (N-C12:0) | NADPH + 2 H+ + (2E)-Dodecenoyl-[acp] <=> NADP + Dodecanoyl-ACP | cytosol | 1.3.1.10, 1.3.1.39, 2.3.1.85 | caba:SBC2_30110 | -